C5-Branched dibasic acid metabolism - Brachybacterium sp. GU-2
KEGG pathway brac00660
Organism: Brachybacterium sp. GU-2 (Prokaryotes > Bacteria > Actinomycetota > Brachybacterium)
Projected from a reference pathway through KEGG orthologs, so not all of it need apply to this organism.
Class: Metabolism > Carbohydrate metabolism

[Isoleucine biosynthesis, pyruvate => 2-oxobutanoate (module M00535, partly present)]
(1) Pyruvate => (R)-2-Methylmalate. Reaction R07399. No gene is listed for this step.
(2) (R)-2-Methylmalate <=> 2-Methylmaleate. (R)-2-Methylmalate <=> 2-Methylmaleate + H2O (R03896, EC 4.2.1.35). Catalysed by 3-isopropylmalate/(R)-2-methylmalate dehydratase large subunit: leuC (RBL05_07855); 3-isopropylmalate/(R)-2-methylmalate dehydratase small subunit: leuD (RBL05_07850).
(3) 2-Methylmaleate <=> D-erythro-3-Methylmalate. 2-Methylmaleate + H2O <=> D-erythro-3-Methylmalate (R03898, EC 4.2.1.35). Catalysed by 3-isopropylmalate/(R)-2-methylmalate dehydratase large subunit: leuC; 3-isopropylmalate/(R)-2-methylmalate dehydratase small subunit: leuD.
(4) D-erythro-3-Methylmalate <=> 2-Oxobutanoate. 2-Oxobutanoate + CO2 + NADH + H+ <=> D-erythro-3-Methylmalate + NAD+ (R00994, EC 1.1.1.85). Catalysed by 3-isopropylmalate dehydrogenase: RBL05_07980.

[Further reactions]
  Pyruvate => (S)-2-Acetolactate. (S)-2-Acetolactate + CO2 <=> 2 Pyruvate (R00226, EC 2.2.1.6). Catalysed by acetolactate synthase I/II/III large subunit: RBL05_08000; acetolactate synthase I/III small subunit: ilvN (RBL05_07995).
  Itaconate <=> Itaconyl-CoA. ATP + Itaconate + CoA <=> ADP + Orthophosphate + Itaconyl-CoA (R02404, EC 6.2.1.5). Catalysed by succinyl-CoA synthetase alpha subunit: sucD (RBL05_02000); succinyl-CoA synthetase beta subunit: sucC (RBL05_01995).
